A KEGG organism pathway
Organism: Chlamydia pecorum P787 (Prokaryotes > Bacteria > Chlamydiota > Chlamydia)
Derived from the reference map by orthology, which does not show that the pathway is active here.

[Reactions]
- L-Glutamine => D-Glucosamine 6-phosphate. L-Glutamine + D-Fructose 6-phosphate <=> L-Glutamate + D-Glucosamine 6-phosphate (R00768, EC 2.6.1.16). Catalysed by glutamine---fructose-6-phosphate transaminase (isomerizing): glmS (CPE3_0761).
- L-Aspartate <=> Oxaloacetate. L-Aspartate + 2-Oxoglutarate <=> Oxaloacetate + L-Glutamate (R00355, EC 2.6.1.1). Catalysed by aspartate aminotransferase: CPE3_0006.

This pathway is Alanine, aspartate and glutamate metabolism - Chlamydia pecorum P787.
KEGG pathway cpec00250
Class: Metabolism > Amino acid metabolism
